Pentose phosphate pathway in Bacteroides salanitronis (strain DSM 18170 / JCM 13567 / BL78)
Subsystem of Path2Models BMID000000141882, a genome-scale metabolic model of Bacteroides salanitronis (strain DSM 18170 / JCM 13567 / BL78). It holds 18 reactions and 29 genes.
The model assigns no subsystems; reactions are grouped by the KEGG pathway of their KEGG reaction, so a group may be only a fragment of its pathway. Arrows are two-way because the pipeline did not curate directions.

1. D-fructose-1,6-bisphosphate D-glyceraldehyde-3-phosphate-lyase (glycerone-phosphate-forming) (MNXR2184_i), EC 4.1.2.13
   D-fructofuranose 1,6-bisphosphate(4-) <-> D-glyceraldehyde 3-phosphate + glycerone phosphate  (intracellular)
   Genes: Bacsa_1888 or MetaCyc_GHA0_2004_MONOMER

2. 2-dehydro-3-deoxy-D-gluconate-6-phosphate D-glyceraldehyde-3-phosphate-lyase (MNXR1488_i), EC 4.1.2.-, 4.1.2.14
   pyruvate + D-glyceraldehyde 3-phosphate <-> 2-dehydro-3-deoxy-6-phosphonato-D-gluconate(3-)  (intracellular)
   Genes: Bacsa_3563 or MetaCyc_GHA0_3746_MONOMER

3. ATP:2-dehydro-3-deoxy-D-gluconate 6-phosphotransferase (MNXR1485_i), EC 2.7.1.45
   H(+) + 2-dehydro-3-deoxy-6-phosphonato-D-gluconate(3-) + ADP <-> ATP + 2-dehydro-3-deoxy-D-gluconate  (intracellular)
   Genes: Bacsa_3562

4. 2-deoxy-D-ribose-5-phosphate acetaldehyde-lyase (D-glyceraldehyde-3-phosphate-forming) (MNXR1794_i), EC 4.1.2.4
   D-glyceraldehyde 3-phosphate + acetaldehyde <-> 2-deoxy-D-ribofuranose 5-phosphate(2-)  (intracellular)
   Genes: Bacsa_2400 or MetaCyc_GHA0_2532_MONOMER

5. 2-deoxy-D-ribose 1-phosphate 1,5-phosphomutase (MNXR4396_i), EC 5.4.2.7
   2-deoxy-alpha-D-ribose 1-phosphate(2-) <-> 2-deoxy-D-ribofuranose 5-phosphate(2-)  (intracellular)
   Genes: MetaCyc_GHA0_968_MONOMER

6. Sedoheptulose-7-phosphate:D-glyceraldehyde-3-phosphate glycolaldehyde transferase (MNXR56324_i), EC 2.2.1.1
   sedoheptulose 7-phosphate(2-) + D-glyceraldehyde 3-phosphate <-> D-xylulose 5-phosphate(2-) + D-ribose 5-phosphate  (intracellular)
   Genes: Bacsa_0909

7. ATP:D-ribose-5-phosphate diphosphotransferase (MNXR55861_i), EC 2.7.6.1
   H(+) + AMP + 5-phosphoribosyl diphosphate <-> ATP + D-ribose 5-phosphate  (intracellular)
   Genes: Bacsa_3604 or MetaCyc_GHA0_1343_MONOMER or MetaCyc_GHA0_3691_MONOMER or MetaCyc_GHA0_3787_MONOMER

8. D-ribose-5-phosphate aldose-ketose-isomerase (MNXR55894_i), EC 5.3.1.20, 5.3.1.6
   D-ribulose 5-phosphate(2-) <-> D-ribose 5-phosphate  (intracellular)
   Genes: Bacsa_0910 or MetaCyc_GHA0_1017_MONOMER

9. D-Ribose 1,5-phosphomutase (MNXR55844_i), EC 5.4.2.2, 5.4.2.7
   alpha-D-ribose 1-phosphate(2-) <-> D-ribose 5-phosphate  (intracellular)
   Genes: MetaCyc_GHA0_968_MONOMER

10. D-Ribulose-5-phosphate 3-epimerase (MNXR4653_i), EC 5.1.3.1
   D-xylulose 5-phosphate(2-) <-> D-ribulose 5-phosphate(2-)  (intracellular)
   Genes: Bacsa_0304 or MetaCyc_GHA0_407_MONOMER

11. D-Fructose 6-phosphate:D-glyceraldehyde-3-phosphate glycolaldehyde transferase (MNXR35646_i), EC 2.2.1.1
   D-xylulose 5-phosphate(2-) + D-erythrose 4-phosphate(2-) <-> D-glyceraldehyde 3-phosphate + beta-D-fructofuranose 6-phosphate(2-)  (intracellular)
   Genes: Bacsa_0909

12. ATP:D-fructose-6-phosphate 1-phosphotransferase (MNXR39694_i), EC 2.7.1.11
   H(+) + D-fructofuranose 1,6-bisphosphate(4-) + ADP <-> ATP + beta-D-fructofuranose 6-phosphate(2-)  (intracellular)
   Genes: Bacsa_2361 or Bacsa_3294 or Bacsa_3339 or Bacsa_0688 or MetaCyc_GHA0_2493_MONOMER or MetaCyc_GHA0_3465_MONOMER or MetaCyc_GHA0_3510_MONOMER

13. D-Fructose-1,6-bisphosphate 1-phosphohydrolase (MNXR39683_i), EC 3.1.3.11
   H2O + D-fructofuranose 1,6-bisphosphate(4-) <-> beta-D-fructofuranose 6-phosphate(2-) + phosphate  (intracellular)
   Genes: Bacsa_0688 or Bacsa_2361 or Bacsa_3294 or Bacsa_3339 or MetaCyc_GHA0_795_MONOMER

14. alpha-D-Glucose 6-phosphate ketol-isomerase (MNXR35757_i), EC 5.3.1.9
   beta-D-fructofuranose 6-phosphate(2-) <-> alpha-D-glucose 6-phosphate(2-)  (intracellular)
   Genes: Bacsa_0190 or MetaCyc_GHA0_287_MONOMER

15. alpha-D-Glucose 6-phosphate ketol-isomerase (MNXR6501_i), EC 5.1.3.15, 5.3.1.9
   alpha-D-glucose 6-phosphate(2-) <-> beta-D-glucose 6-phosphate(2-)  (intracellular)
   Genes: Bacsa_0190

16. ADP:D-fructose-6-phosphate 1-phosphotransferase (MNXR39702_i), EC 2.7.1.146
   H(+) + AMP + D-fructofuranose 1,6-bisphosphate(4-) <-> ADP + beta-D-fructofuranose 6-phosphate(2-)  (intracellular)
   Genes: Bacsa_0688 or Bacsa_2361 or Bacsa_3294 or Bacsa_3339

17. D-gluconate:NADP+ 2-oxidoreductase (MNXR6884_i), EC 1.1.1.215
   H(+) + 2-dehydro-D-gluconate + NADPH <-> D-gluconate + NADP(+)  (intracellular)
   Genes: MetaCyc_GHA0_1634_MONOMER

18. ATP:D-Gluconate 6-phosphotransferase (MNXR2794_i), EC 2.7.1.12
   H(+) + 6-phosphonatooxy-D-gluconate + ADP <-> ATP + D-gluconate  (intracellular)
   Genes: MetaCyc_GHA0_3156_MONOMER

Genes: Bacsa_1888, MetaCyc_GHA0_2004_MONOMER, Bacsa_2361, Bacsa_3294, Bacsa_3339, Bacsa_0688, MetaCyc_GHA0_2493_MONOMER, MetaCyc_GHA0_3465_MONOMER, MetaCyc_GHA0_3510_MONOMER, MetaCyc_GHA0_795_MONOMER, Bacsa_0190, MetaCyc_GHA0_287_MONOMER, Bacsa_3563, MetaCyc_GHA0_3746_MONOMER, Bacsa_2400, MetaCyc_GHA0_2532_MONOMER, Bacsa_3604, MetaCyc_GHA0_1343_MONOMER, MetaCyc_GHA0_3691_MONOMER, MetaCyc_GHA0_3787_MONOMER, Bacsa_0909, Bacsa_0910, MetaCyc_GHA0_1017_MONOMER, Bacsa_0304, MetaCyc_GHA0_407_MONOMER, Bacsa_3562, MetaCyc_GHA0_1634_MONOMER, MetaCyc_GHA0_3156_MONOMER, MetaCyc_GHA0_968_MONOMER